A KEGG organism pathway
Organism: Psychrobacter sp. G (Prokaryotes > Bacteria > other Gammaproteobacteria > Psychrobacter)
Genes are placed on KEGG's reference pathway by orthology. The organism may not use every step.

Genes
PSYCG_09550: arginase [K01476; EC 3.5.3.1]
PSYCG_00370: ornithine decarboxylase [K01581; EC 4.1.1.17]
PSYCG_08285: ubiquinol-cytochrome C reductase [K00411; EC 7.1.1.8]

This pathway is Efferocytosis - Psychrobacter sp. G.
KEGG pathway pso04148
Class: Cellular Processes > Transport and catabolism
